KBase model GCF_000016185.1: Synthesis and degradation of ketone bodies
Organism: Rhodospirillum centenum SW
3 reactions and 4 genes.
The model file names no subsystems; reactions are grouped by the subsystem or pathway that their identifiers have in BiGG, VMH, KEGG or MetaCyc, so a group may be only a fragment of its pathway.

- NAD + (R)-3-Hydroxybutanoate <-> NADH + H+ + Acetoacetate in the cytosol. (R)-3-Hydroxybutanoate:NAD+ oxidoreductase (EC 1.1.1.30), encoded by RC1_RS08855.
- Succinyl-CoA + Acetoacetate <-> Succinate + Acetoacetyl-CoA in the cytosol. succinyl-CoA:acetoacetate CoA-transferase (EC 2.8.3.5), encoded by RC1_RS12015 or RC1_RS12010.
- HMG-CoA <-> Acetyl-CoA + Acetoacetate in the cytosol. (S)-3-hydroxy-3-methylglutaryl-CoA acetoacetate-lyase (acetyl-CoA-forming) (EC 4.1.3.4), encoded by RC1_RS01775.